One subsystem of Path2Models BMID000000141185, a genome-scale metabolic model of Mycoplasma hyopneumoniae (strain J / ATCC 25934 / NCTC 10110): 1 reaction and 2 genes.
The model assigns no subsystems; reactions are grouped by the KEGG pathway of their KEGG reaction, so a group may be only a fragment of its pathway. Arrows are two-way because the pipeline did not curate directions.

1. L-glutamate:tRNA(Glu) ligase (AMP-forming), EC 6.1.1.17, 6.1.1.24
   ATP + L-glutamate + tRNA(Glu) ⇌ diphosphate(3-) + AMP + L-glutamyl-tRNA(Glu)  (intracellular)
   Genes: gltX [MHJ_0137] or MetaCyc_GJ59_151_MONOMER

Subsystem: Porphyrin and chlorophyll metabolism